Cardiolipin Biosynthesis CL(i-13:0/i-12:0/a-15:0/i-12:0)[rac] (SMP0376680)

Organism: Homo sapiens
Category: Metabolite Pathway / Metabolic

Summary
Cardiolipin (CL) is an important component of the inner mitochondrial membrane where it constitutes about 20% of the total lipid composition. It is essential for the optimal function of numerous enzymes that are involved in mitochondrial energy metabolism (Wikipedia). Cardiolipin biosynthesis occurs mainly in the mitochondria, but there also exists an alternative synthesis route for CDP-diacylglycerol that takes place in the endoplasmic reticulum. This second route may supplement this pathway. All membrane-localized enzymes are coloured dark green in the image. First, dihydroxyacetone phosphate (or glycerone phosphate) from glycolysis is used by the cytosolic enzyme glycerol-3-phosphate dehydrogenase [NAD(+)] to synthesize sn-glycerol 3-phosphate. Second, the mitochondrial outer membrane enzyme glycerol-3-phosphate acyltransferase esterifies an acyl-group to the sn-1 position of sn-glycerol 3-phosphate to form 1-acyl-sn-glycerol 3-phosphate (lysophosphatidic acid or LPA). Third, the enzyme 1-acyl-sn-glycerol-3-phosphate acyltransferase converts LPA into phosphatidic acid (PA or 1,2-diacyl-sn-glycerol 3-phosphate) by esterifying an acyl-group to the sn-2 position of the glycerol backbone. PA is then transferred to the inner mitochondrial membrane to continue cardiolipin synthesis. Fourth, magnesium-dependent phosphatidate cytidylyltransferase catalyzes the conversion of PA into CDP-diacylglycerol. Fifth, CDP-diacylglycerol--glycerol-3-phosphate 3-phosphatidyltransferase synthesizes phosphatidylglycerophosphate (PGP). Sixth, phosphatidylglycerophosphatase and protein-tyrosine phosphatase dephosphorylates PGP to form phosphatidylglycerol (PG). Last, cardiolipin synthase catalyzes the synthesis of cardiolipin by transferring a phosphatidyl group from a second CDP-diacylglycerol to PG. It requires a divalent metal cation cofactor.

Reactions among these elements
1. Dihydroxyacetone phosphate + NADH => Glycerol 3-phosphate + NAD; enzyme: Glycerol-3-phosphate dehydrogenase [NAD(+)], cytoplasmic (GPD1)
2. Isotridecanoyl-CoA + Glycerol 3-phosphate => Coenzyme A + LysoPA(i-13:0/0:0); enzyme: Glycerol-3-phosphate acyltransferase (GPAM)
3. LysoPA(i-13:0/0:0) + Isododecanoyl-CoA => PA(i-13:0/i-12:0) + Coenzyme A; enzyme: 1-Acyl-sn-glycerol-3-phosphate acyltransferase epsilon (AGPAT5)
4. Cytidine triphosphate + PA(i-13:0/i-12:0) => Pyrophosphate + CDP-DG(i-13:0/i-12:0); enzyme: Phosphatidate cytidylyltransferase 2 (CDS2)
5. CDP-DG(i-13:0/i-12:0) + Glycerol 3-phosphate => PGP(i-13:0/i-12:0) + Cytidine monophosphate; enzyme: CDP-diacylglycerol--glycerol-3-phosphate 3-phosphatidyltransferase, mitochondrial (PGS1)

Proteins
Glycerol-3-phosphate dehydrogenase [NAD(+)], cytoplasmic (GPD1, P21695); 1-Acyl-sn-glycerol-3-phosphate acyltransferase epsilon (AGPAT5, Q9NUQ2); Phosphatidate cytidylyltransferase 2 (CDS2, O95674); CDP-diacylglycerol--glycerol-3-phosphate 3-phosphatidyltransferase, mitochondrial (PGS1, Q32NB8); Phosphatidylglycerophosphatase and protein-tyrosine phosphatase 1 (PTPMT1, Q8WUK0); Cardiolipin synthase (CRLS1, Q9UJA2); Glycerol-3-phosphate acyltransferase

Genes in the diagram
GPAM

Metabolites
CDP-DG(a-15:0/i-12:0); CDP-DG(i-13:0/i-12:0); Coenzyme A; Cytidine monophosphate; Cytidine triphosphate; Dihydroxyacetone phosphate; Glycerol 3-phosphate; Hydrogen Ion; Isododecanoyl-CoA; Isotridecanoyl-CoA; LysoPA(i-13:0/0:0); NAD; NADH; PA(i-13:0/i-12:0); PG(16:0/16:0); PGP(i-13:0/i-12:0); Phosphate; Pyrophosphate; Water

References
PMID 16678169, PMID 21173190, PMID 22409430, PMID 18238778, PMID 24549054, PMID 7772607, PMID 14702039, PMID 17974005